Generated by homology with MetaCyc database (JunGeng/Microbiota-D3): L-lysine biosynthesis VI
Organism: Ligilactobacillus salivarius UCC118
5 reactions and 5 genes.

reaction | equation | compartment | EC | gene rule | PMID
4-hydroxy-tetrahydrodipicolinate synthase | L-aspartate 4-semialdehyde + pyruvate → (2S,4S)-4-hydroxy-2,3,4,5-tetrahydrodipicolinate + H+ + H2O | system | 4.3.3.7 | YP_535532.1 | 20503968
4-hydroxy-tetrahydrodipicolinate reductase | (2S,4S)-4-hydroxy-2,3,4,5-tetrahydrodipicolinate + NADH-P-OR-NOP + H+ → (S)-2,3,4,5-tetrahydrodipicolinate + NAD(P)+ + H2O | system | 1.17.1.8 | YP_535598.1 | 4378965
diaminopimelate decarboxylase | meso-diaminopimelate + H+ → CO2 + L-lysine | system | 4.1.1.20 | YP_535895.1 | -
aspartate kinase;aspartokinase | ATP + L-aspartate → ADP + L-aspartyl-4-phosphate | system | 2.7.2.4 | YP_535949.1 | -
aspartate semialdehyde dehydrogenase;aspartate-beta-semialdehyde dehydrogenase;aspartate-semialdehyde dehydrogenase | L-aspartate 4-semialdehyde + NADP+ + phosphate ⇌ L-aspartyl-4-phosphate + NADPH + H+ | system | 1.2.1.11 | YP_535209.1 | -

Genes: YP_535532.1, YP_535895.1, YP_535598.1, YP_535949.1, YP_535209.1